Glycolysis/gluconeogenesis in Escherichia coli 2860650
Subsystem of AGORA2 Escherichia coli 2860650, a genome-scale metabolic model of Escherichia coli 2860650, version 2.01. It holds 38 reactions and 67 genes.

1. 6-phospho-beta-glucosidase (6PHBG), EC 3.2.1.86
   Water + Salicin 6-phosphate → 2-(Hydroxymethyl)phenol + D-Glucose 6-phosphate  (cytosol)
   Genes: EC2860650_RS22475 or EC2860650_RS17820 or WP_001374636.1 or WP_000012618.1 or WP_000643231.1 or EC2860650_RS10890 or WP_000078722.1 or WP_001344773.1

2. alpha-D-Glucose 6-phosphate ketol-isomerase (G6PI), EC 5.3.1.9
   D-Glucose 6-phosphate ⇌ beta-D-glucose 6-phosphate  (cytosol)
   Genes: WP_000790009.1 or EC2860650_RS24175

3. beta-D-Glucose 6-phosphate ketol-isomerase (G6PI3), EC 5.3.1.9
   beta-D-glucose 6-phosphate ⇌ D-Fructose 6-phosphate  (cytosol)
   Genes: EC2860650_RS24175 or WP_000790009.1

4. Phosphofructokinase (PFK), EC 2.7.1.11
   ATP + D-Fructose 6-phosphate → ADP + D-Fructose 1,6-bisphosphate + proton  (cytosol)
   Genes: 1116022.3.2327_23.peg or 1116022.3.4635_22.peg

5. Fructose-Bisphosphate Aldolase (FBA), EC 4.1.2.13
   D-Fructose 1,6-bisphosphate ⇌ Dihydroxyacetone phosphate + Glyceraldehyde 3-phosphate  (cytosol)
   Genes: 1116022.3.261_5.peg or 1116022.3.2644_4.peg or 1116022.3.3531_5.peg

6. Triose-Phosphate Isomerase (TPI), EC 5.3.1.1
   Dihydroxyacetone phosphate ⇌ Glyceraldehyde 3-phosphate  (cytosol)
   Genes: 1116022.3.4640_45.peg

7. Glyceraldehyde-3-Phosphate Dehydrogenase (GAPD), EC 1.2.1.12, 1.2.1.59
   Glyceraldehyde 3-phosphate + Nicotinamide adenine dinucleotide + hydrogenphosphate ⇌ 3-Phospho-D-glyceroyl phosphate + proton + Nicotinamide adenine dinucleotide - reduced  (cytosol)
   Genes: 1116022.3.1926_11.peg

8. Acylphosphatase (ACYP), EC 3.6.1.7
   3-Phospho-D-glyceroyl phosphate + Water → 3-Phospho-D-glycerate + proton + hydrogenphosphate  (cytosol)
   Genes: EC2860650_RS07230

9. Phosphoglycerate Kinase (PGK), EC 2.7.2.3
   3-Phospho-D-glycerate + ATP ⇌ 3-Phospho-D-glyceroyl phosphate + ADP  (cytosol)
   Genes: 1116022.3.3532_30.peg

10. Diphosphoglyceromutase (DPGM), EC 5.4.2.4
   3-Phospho-D-glyceroyl phosphate ⇌ 2,3-bisphosphonato-D-glycerate(5-) + proton  (cytosol)
   Genes: EC2860650_RS13050 or EC2860650_RS13160

11. Phosphoglycerate Mutase (PGM), EC 5.4.2.1, 5.4.2.11, 5.4.2.12
   D-Glycerate 2-phosphate ⇌ 3-Phospho-D-glycerate  (cytosol)
   Genes: 1116022.3.1099_33.peg or 1116022.3.5152_33.peg

12. Fructose-Bisphosphatase (FBP), EC 3.1.3.11
   D-Fructose 1,6-bisphosphate + Water → D-Fructose 6-phosphate + hydrogenphosphate  (cytosol)
   Genes: 1116022.3.3541_10.peg or 1116022.3.4646_10.peg or 1116022.3.4998_8.peg

13. Glucose-6-Phosphate Isomerase (PGI), EC 5.3.1.9
   D-Glucose 6-phosphate ⇌ D-Fructose 6-phosphate  (cytosol)
   Genes: 1116022.3.4745_27.peg

14. phosphoglucomutase (PGMT2), EC 5.4.2.2
   beta D-Glucose 1-phosphate ⇌ beta-D-glucose 6-phosphate  (cytosol)
   Genes: (WP_000775799.1 or EC2860650_RS09460) or (EC2860650_RS09460 or WP_000775799.1)

15. Phosphoglucomutase (PGMT), EC 5.4.2.2, 5.4.2.5, 5.4.2.8
   D-Glucose 1-phosphate ⇌ D-Glucose 6-phosphate  (cytosol)
   Genes: EC2860650_RS05205 or (EC2860650_RS09460 or WP_000775799.1)

16. Salicin 6 phosphate glucohydrolase (6PHBG2), EC 3.2.1.86
   Water + Salicin 6-phosphate → 2-(Hydroxymethyl)phenol + beta-D-glucose 6-phosphate  (cytosol)
   Genes: EC2860650_RS16630 or (EC2860650_RS22475 or EC2860650_RS10890 or WP_000643231.1 or WP_000078722.1 or WP_001344773.1 or EC2860650_RS17820 or WP_001374636.1 or WP_000012618.1) or (EC2860650_RS17820 or WP_000012618.1 or WP_001374636.1 or WP_000078722.1 or WP_001344773.1 or EC2860650_RS10890 or WP_000643231.1 or EC2860650_RS22475)

17. Arbutin 6-phosphate glucohydrolase (AB6PGH), EC 3.2.1.86
   Arbutin 6-phosphate + Water → D-Glucose 6-phosphate + Hydroquinone  (cytosol)
   Genes: EC2860650_RS17820 or WP_000012618.1 or WP_001374636.1 or WP_000078722.1 or WP_001344773.1 or EC2860650_RS10890 or WP_000643231.1 or EC2860650_RS22475

18. Arbutin 6-phosphate glucohydrolase (AB6PGH2), EC 3.2.1.86
   Arbutin 6-phosphate + Water → beta-D-glucose 6-phosphate + Hydroquinone  (cytosol)
   Genes: EC2860650_RS16630 or (EC2860650_RS22475 or EC2860650_RS17820 or WP_001374636.1 or WP_000012618.1 or WP_000643231.1 or EC2860650_RS10890 or WP_001344773.1 or WP_000078722.1) or (EC2860650_RS22475 or WP_000078722.1 or WP_001344773.1 or EC2860650_RS10890 or WP_000643231.1 or WP_000012618.1 or WP_001374636.1 or EC2860650_RS17820)

19. alpha-D-Hexose 1-phosphate 1,6-phosphomutase (AHPPM)
   alpha-D-Hexose 1-phosphate ⇌ alpha-D-Hexose 6-phosphate  (cytosol)
   Genes: EC2860650_RS09460 or WP_000775799.1

20. alcohol dehydrogenase (ethanol) (ALCD2x), EC 1.1.1.1, 1.1.1.71
   Ethanol + Nicotinamide adenine dinucleotide ⇌ Acetaldehyde + proton + Nicotinamide adenine dinucleotide - reduced  (cytosol)
   Genes: (EC2860650_RS25595 or WP_000737335.1 or EC2860650_RS21675 or EC2860650_RS03465 or EC2860650_RS10590 or EC2860650_RS09040) or (EC2860650_RS09040 or EC2860650_RS25595 or EC2860650_RS10590 or WP_000737335.1 or EC2860650_RS21675 or EC2860650_RS03465)

21. Aldehyde Dehydrogenase (Acetaldehyde, NAD) (ALDD2x), EC 1.2.1.3, 1.2.1.5
   Acetaldehyde + Water + Nicotinamide adenine dinucleotide → Acetate + 2 proton + Nicotinamide adenine dinucleotide - reduced  (cytosol)
   Genes: WP_000183978.1 or WP_000115948.1 or WP_000153502.1 or WP_001399189.1

22. Acetyl Coenzyme A Synthetase (ACS), EC 6.2.1.1
   Acetate + ATP + Coenzyme A → Acetyl-CoA + AMP + Diphosphate  (cytosol)
   Genes: EC2860650_RS24420 or WP_000078239.1

23. pyruvate dehydrogenase (dihydrolipoamide) reversible (PDHbr), EC 2.3.1.12
   S-Acetyldihydrolipoamide + Coenzyme A ⇌ Acetyl-CoA + dihydrolipoamide  (cytosol)
   Genes: EC2860650_RS02425

24. pyruvate dehydrogenase (dihydrolipoamide dehydrogenase) (PDHc), EC 1.8.1.4
   dihydrolipoamide + Nicotinamide adenine dinucleotide → proton + lipoamide + Nicotinamide adenine dinucleotide - reduced  (cytosol)
   Genes: EC2860650_RS02430 or EC2860650_RS02430 or EC2860650_RS03335

25. aldehyde dehydrogenase D glyceraldehyde NAD (ALDD8x)
   D-Glyceraldehyde + Water + Nicotinamide adenine dinucleotide → D-glycerate + 2 proton + Nicotinamide adenine dinucleotide - reduced  (cytosol)
   Genes: WP_000183978.1 or WP_000153502.1 or WP_000115948.1 or WP_001399189.1

26. 6-phospho-beta-glucosidase (BGLA1), EC 3.2.1.86
   6-Phospho-beta-D-glucosyl-(1,4)-D-glucose + Water → D-Glucose 6-phosphate + D-glucose  (cytosol)
   Genes: (EC2860650_RS10890 or WP_000643231.1 or WP_000078722.1 or WP_001344773.1 or EC2860650_RS17820 or WP_001374636.1 or WP_000012618.1 or EC2860650_RS22475) or (EC2860650_RS22475 or EC2860650_RS10890 or WP_000643231.1 or WP_001344773.1 or WP_000078722.1 or WP_001374636.1 or WP_000012618.1 or EC2860650_RS17820)

27. aldose 1-epimerase (glucose), reversible (GALM1r), EC 5.1.3.3
   beta D-glucose ⇌ D-glucose  (cytosol)
   Genes: (EC2860650_RS05555 or WP_001167553.1) or EC2860650_RS05570

28. Hexokinase (D-Glucose:ATP) (HEX1), EC 2.7.1.1, 2.7.1.2
   ATP + D-glucose → ADP + D-Glucose 6-phosphate + proton  (cytosol)
   Genes: EC2860650_RS14865 or WP_000170353.1

29. Enolase (ENO), EC 4.2.1.11
   D-Glycerate 2-phosphate ⇌ Water + Phosphoenolpyruvate  (cytosol)
   Genes: 1116022.3.3364_3.peg

30. Pyruvate Kinase (PYK), EC 2.7.1.40
   ADP + proton + Phosphoenolpyruvate → ATP + Pyruvate  (cytosol)
   Genes: 1116022.3.1965_36.peg or 1116022.3.2277_36.peg

31. L-Lactate Dehydrogenase (LDH_L), EC 1.1.1.27
   L-lactate + Nicotinamide adenine dinucleotide ⇌ proton + Nicotinamide adenine dinucleotide - reduced + Pyruvate  (cytosol)
   Genes: EC2860650_RS21805 or EC2860650_RS21805

32. phosphoenolpyruvate synthase (PPS), EC 2.7.9.2
   ATP + Water + Pyruvate → AMP + 2 proton + Phosphoenolpyruvate + hydrogenphosphate  (cytosol)
   Genes: EC2860650_RS11750 or WP_001399044.1

33. fructose-1-phosphate kinase (FRUK), EC 2.7.1.56
   ATP + D-Fructose 1-phosphate → ADP + D-Fructose 1,6-bisphosphate + proton  (cytosol)
   Genes: ((EC2860650_RS13840 or WP_000091263.1) and unknown gene) or (WP_001398781.1 or EC2860650_RS05560)

34. Glucose-1-phosphatase, irreversible (G1PPi)
   D-Glucose 1-phosphate + Water → D-glucose + hydrogenphosphate  (cytosol)
   Genes: EC2860650_RS07405

35. glucose-1-phosphate adenylyltransferase (GLGC), EC 2.7.7.27
   ATP + D-Glucose 1-phosphate + proton → ADP alpha-D-glucoside(2-) + Diphosphate  (cytosol)
   Genes: unknown gene and (EC2860650_RS20950 or WP_000253975.1)

36. ATPD-glucose 6-phosphotransferase (HEXb), EC 2.7.1.1
   ATP + beta D-glucose → ADP + beta-D-glucose 6-phosphate + proton  (cytosol)
   Genes: EC2860650_RS14865 or WP_000170353.1

37. 3-Phospho-D-erythronate hydro-lyase (PEHL)
   3-Phospho-D-erythronate ⇌ Water + Phosphoenol-4-deoxy-3-tetrulosonate  (cytosol)
   Genes: WP_001399148.1 or EC2860650_RS14285

38. Phosphofructokinase (PFK_2), EC 2.7.1.11
   ATP + D-Tagatose 6-phosphate → ADP + proton + D-Tagatose 1,6-biphosphate  (cytosol)
   Genes: (unknown gene and (EC2860650_RS13840 or WP_000091263.1)) or EC2860650_RS23560 or (EC2860650_RS05560 or WP_001398781.1)

Genes: EC2860650_RS22475, EC2860650_RS17820, WP_001374636.1, WP_000012618.1, WP_000643231.1, EC2860650_RS10890, WP_000078722.1, WP_001344773.1, EC2860650_RS16630, EC2860650_RS24420, WP_000078239.1, EC2860650_RS07230, EC2860650_RS09460, WP_000775799.1, EC2860650_RS25595, WP_000737335.1, EC2860650_RS21675, EC2860650_RS03465, EC2860650_RS10590, EC2860650_RS09040, WP_000183978.1, WP_000115948.1, WP_000153502.1, WP_001399189.1, EC2860650_RS13050, EC2860650_RS13160, 1116022.3.3364_3.peg, 1116022.3.261_5.peg, 1116022.3.2644_4.peg, 1116022.3.3531_5.peg, 1116022.3.3541_10.peg, 1116022.3.4646_10.peg, 1116022.3.4998_8.peg, EC2860650_RS13840, WP_000091263.1, WP_001398781.1, EC2860650_RS05560, EC2860650_RS07405, WP_000790009.1, EC2860650_RS24175, EC2860650_RS05555, WP_001167553.1, EC2860650_RS05570, 1116022.3.1926_11.peg, EC2860650_RS20950, WP_000253975.1, EC2860650_RS14865, WP_000170353.1, EC2860650_RS21805, EC2860650_RS02425, EC2860650_RS02430, EC2860650_RS03335, WP_001399148.1, EC2860650_RS14285, 1116022.3.2327_23.peg, 1116022.3.4635_22.peg, EC2860650_RS23560, 1116022.3.4745_27.peg, 1116022.3.3532_30.peg, 1116022.3.1099_33.peg, 1116022.3.5152_33.peg, EC2860650_RS05205, EC2860650_RS11750, WP_001399044.1, 1116022.3.1965_36.peg, 1116022.3.2277_36.peg, 1116022.3.4640_45.peg